One subsystem of iCH360_with_rpp (MathiasWagner-99/RuBisCO-Oxygenation-Data-analysis), a genome-scale metabolic model of Escherichia coli str. K-12 substr. MG1655: 12 reactions and 25 genes.
The model file names no subsystems; reactions are grouped by the subsystem or pathway that their identifiers have in BiGG, VMH, KEGG or MetaCyc, so a group may be only a fragment of its pathway.

reaction | equation | compartment | EC | gene rule | PMID
Enolase | D-Glycerate 2-phosphate ⇌ H2O + Phosphoenolpyruvate | cytosol | 4.2.1.11 | eno | -
Pyruvate kinase | ADP + H+ + Phosphoenolpyruvate → ATP + Pyruvate | cytosol | 2.7.1.40 | pykF or pykA | -
Phosphoenolpyruvate synthase | ATP + H2O + Pyruvate → AMP + 2 H+ + Phosphoenolpyruvate + Phosphate | cytosol | 2.7.9.2 | ppsA | -
Pyruvate dehydrogenase | Coenzyme A + Nicotinamide adenine dinucleotide + Pyruvate → Acetyl-CoA + CO2 + Nicotinamide adenine dinucleotide - reduced | cytosol | 1.8.1.4, 1.2.1.51, 1.2.4.1, 2.3.1.12 | aceE and aceF and lpd | -
Glucose-6-phosphate isomerase | D-Glucose 6-phosphate ⇌ D-Fructose 6-phosphate | cytosol | 5.3.1.9 | pgi or kduI | -
Phosphofructokinase | ATP + D-Fructose 6-phosphate → ADP + D-Fructose 1,6-bisphosphate + H+ | cytosol | 2.7.1.11 | pfkA or pfkB | -
Fructose-bisphosphatase | D-Fructose 1,6-bisphosphate + H2O → D-Fructose 6-phosphate + Phosphate | cytosol | 3.1.3.11 | phoA or yggF or ybhA or glpX or fbp or yidA or gmhB | -
Fructose-bisphosphate aldolase | D-Fructose 1,6-bisphosphate ⇌ Dihydroxyacetone phosphate + Glyceraldehyde 3-phosphate | cytosol | 4.1.2.13 | fbaB or fbaA | -
Triose-phosphate isomerase | Dihydroxyacetone phosphate ⇌ Glyceraldehyde 3-phosphate | cytosol | 5.3.1.1 | tpiA | -
Glyceraldehyde-3-phosphate dehydrogenase | Glyceraldehyde 3-phosphate + Nicotinamide adenine dinucleotide + Phosphate ⇌ 3-Phospho-D-glyceroyl phosphate + H+ + Nicotinamide adenine dinucleotide - reduced | cytosol | 1.2.1.12, 1.2.1.59 | gapA | -
Phosphoglycerate kinase | 3-Phospho-D-glycerate + ATP ⇌ 3-Phospho-D-glyceroyl phosphate + ADP | cytosol | 2.7.2.3 | pgk | -
Phosphoglycerate mutase | D-Glycerate 2-phosphate ⇌ 3-Phospho-D-glycerate | cytosol | 5.4.2.1, 5.4.2.11, 5.4.2.12 | gpmA or gpmM | -

Genes: phoA, yggF, ybhA, glpX, fbp, yidA, gmhB, pykF, pykA, eno, fbaB, fbaA, ppsA, pgi, kduI, pgk, gapA, aceE, aceF, lpd, pfkA, pfkB, gpmA, gpmM, tpiA

Subsystem: Glycolysis / Gluconeogenesis